One subsystem of Path2Models BMID000000142263, a genome-scale metabolic model of Streptococcus pneumoniae (strain ST556): 12 reactions and 9 genes.
The model assigns no subsystems; reactions are grouped by the KEGG pathway of their KEGG reaction, so a group may be only a fragment of its pathway. Arrows are two-way because the pipeline did not curate directions.

reaction | equation | compartment | EC | gene rule | PMID
acetyl-CoA:acetoacetyl-CoA C-acetyltransferase (thioester-hydrolysing, carboxymethyl-forming) | H(+) + CoA + (3S)-3-hydroxy-3-methylglutaryl-CoA(5-) ⇌ acetoacetyl-CoA(4-) + H2O + acetyl-CoA(4-) | intracellular | 2.3.3.10, 4.1.3.5 | MYY_1646 | -
(R)-Mevalonate:NAD+ oxidoreductase (CoA-acetylating) | 2 H(+) + 2 NADH(2-) + (3S)-3-hydroxy-3-methylglutaryl-CoA(5-) ⇌ CoA + (R)-mevalonate + 2 NAD(+) | intracellular | 1.1.1.88 | MYY_1645 | -
ATP:(R)-mevalonate 5-phosphotransferase | H(+) + (R)-5-phosphonatomevalonate(3-) + ADP ⇌ ATP + (R)-mevalonate | intracellular | 2.7.1.36 | MYY_0460 | -
(R)-Mevalonate:NADP+ oxidoreductase (CoA acylating) | 2 H(+) + (3S)-3-hydroxy-3-methylglutaryl-CoA(5-) + 2 NADPH ⇌ CoA + (R)-mevalonate + 2 NADP(+) | intracellular | 1.1.1.34 | MYY_1645 | -
Isopentenyl-diphosphate delta3-delta2-isomerase | Dimethylallyl diphosphate ⇌ Isopentenyl diphosphate | intracellular | 5.3.3.2 | MYY_0463 | -
ATP:(R)-5-diphosphomevalonate carboxy-lyase (adding ATP; isopentenyl-diphosphate-forming) | H(+) + CO(2) + ADP + Isopentenyl diphosphate + phosphate ⇌ ATP + (R)-Mevalonate-5-diphosphate | intracellular | 4.1.1.33 | MYY_0461 | -
ATP:(R)-5-phosphomevalonate phosphotransferase | (R)-Mevalonate-5-diphosphate + ADP ⇌ H(+) + ATP + (R)-5-phosphonatomevalonate(3-) | intracellular | 2.7.4.2 | MYY_0462 | -
GPPSYN-RXN | Dimethylallyl diphosphate + Isopentenyl diphosphate ⇌ Geranyl diphosphate + diphosphate(3-) | intracellular | 2.5.1.1, 2.5.1.10, 2.5.1.29 | MYY_1030 | -
Geranyl-diphosphate:isopentenyl-diphosphate geranyltrans-transferase | Geranyl diphosphate + Isopentenyl diphosphate ⇌ diphosphate(3-) + Farnesyl diphosphate | intracellular | 2.5.1.1, 2.5.1.10, 2.5.1.29 | MYY_1030 | -
(2E,6E)-farnesyl-diphosphate:isopentenyl-diphosphate cistransferase (adding 8 isopentenyl units) | Farnesyl diphosphate + 8 Isopentenyl diphosphate ⇌ 8 diphosphate(3-) + Undecaprenyl diphosphate | intracellular | 2.5.1.31 | MYY_0342 | -
CTP: 2-C-Methyl-D-erythritol 4-phosphate cytidylyltransferase | H(+) + diphosphate(3-) + 4-CDP-2-C-methyl-D-erythritol(2-) ⇌ H(+) + 2-C-methyl-D-erythritol 4-phosphate(2-) + CTP(3-) | intracellular | 2.7.7.60 | MYY_0969 | -
trans,trans-Farnesyl-diphosphate:isopentenyl-diphosphate farnesyltranstransferase | Farnesyl diphosphate + Isopentenyl diphosphate ⇌ diphosphate(3-) + Geranylgeranyl diphosphate | intracellular | 2.5.1.29 | MYY_1030 | -

Subsystem: Terpenoid backbone biosynthesis